One subsystem of 28135.5 (emmamglass/PATHGENN), a genome-scale metabolic model of Segatella oris: 5 reactions and 10 genes.
The model file names no subsystems; reactions are grouped by the subsystem or pathway that their identifiers have in BiGG, VMH, KEGG or MetaCyc, so a group may be only a fragment of its pathway.
Identifiers like adp:NCTC12871_01190 are KEGG genes, often of other species, which seem to stand in for this genome's matching genes.

1. ammonia:ferricytochrome-c oxidoreductase, EC 1.7.2.2
   6 Cytochrome c3+ + 2 H2O + NH3 ⇌ Nitrite + 6 Cytochrome c2+ + 7 H+  (cytosol)
   Genes: adp:NCTC12871_01190 or pct:PC1_2428 or poc:NCTC13071_01845 or poc:NCTC13071_01844

2. ammonium-hydroxide:NADP+ oxidoreductase, EC 1.7.1.4
   3 NADH + 4 H+ + Nitrite → NH4OH + H2O + 3 NAD  (cytosol)
   Genes: tma:TM0754

3. ATP:carbamate phosphotransferase, EC 2.7.2.2
   Carbamate + ATP ⇌ ADP + Carbamoylphosphate  (cytosol)
   Genes: haxi:HAALTHF_04080n or poc:NCTC13071_01779 or poc:NCTC13071_01778

4. reduced ferredoxin:dinitrogen oxidoreductase (ATP-hydrolysing), EC 1.18.6.1
   N2 + 16 H2O + 16 ATP + 8 Reducedferredoxin ⇌ 16 ADP + 16 Phosphate + 2 NH3 + 6 H+ + 8 Oxidizedferredoxin + H2  (cytosol)
   Genes: mvn:Mevan_1152

5. Hydroxylamine Reductase (Nadh), EC 1.7.1.10, 1.7.99.1
   Hydroxylamine + NADH + 2 H+ → H2O + NAD + NH3  (cytosol)
   Genes: poc:NCTC13071_02375

Genes: adp:NCTC12871_01190, pct:PC1_2428, poc:NCTC13071_01845, poc:NCTC13071_01844, haxi:HAALTHF_04080n, poc:NCTC13071_01779, poc:NCTC13071_01778, mvn:Mevan_1152, poc:NCTC13071_02375, tma:TM0754

Subsystem: Nitrogen metabolism